One subsystem of EMBL GEMs Fournierella massiliensis AM2, a genome-scale metabolic model of Fournierella massiliensis AM2: 17 reactions and 11 genes.
The model file names no subsystems; reactions are grouped by the subsystem or pathway that their identifiers have in BiGG, VMH, KEGG or MetaCyc, so a group may be only a fragment of its pathway.

- Acetyl-CoA + L-Homoserine <-> Coenzyme A + O Acetyl L homoserine in the cytosol. Homoserine O trans acetylase (EC 2.3.1.31), encoded by metA.
- Hydrogen sulfide + O Acetyl L homoserine -> Acetate + H+ + L-Homocysteine in the cytosol. O acetylhomoserine  thiol  lyase (EC 2.5.1.49), encoded by ACESYO_RS09355.
- S-Adenosyl-L-homocysteine + H2O <-> Adenosine + L-Homocysteine in the cytosol. Adenosylhomocysteinase (EC 3.3.1.1), no gene assigned.
- 5-Methyltetrahydrofolate + L-Homocysteine -> H+ + L-Methionine + 5,6,7,8-Tetrahydrofolate in the cytosol. Methionine synthase (EC 2.1.1.13), encoded by WP_058967246.1.
- ATP + H2O + L-Methionine -> S-Adenosyl-L-methionine + Phosphate + Diphosphate in the cytosol. Methionine adenosyltransferase (EC 2.5.1.6), encoded by WP_058965184.1.
- S-Adenosyl-L-methionine + Cytosine <-> S-Adenosyl-L-homocysteine + H+ + 5-Methylcytosine in the cytosol. Cytosine 5 methyltransferase (EC 2.1.1.37), encoded by WP_058963971.1.
- S-Adenosyl-L-homocysteine + H2O -> Adenine + S-Ribosyl-L-homocysteine in the cytosol. S-adenosylhomocysteine nucleosidase (EC 3.2.2.9), encoded by ACESYO_RS10450.
- S-Ribosyl-L-homocysteine -> 4,5-dihydroxy-2,3-pentanedione + L-Homocysteine in the cytosol. S-ribosylhomocysteine cleavage enzyme (EC 4.4.1.21), encoded by ACESYO_RS05745.
- 4,5-dihydroxy-2,3-pentanedione -> H2O + 4-hydroxy-5-methyl-3(2H)-furanone in the cytosol. 4,5-dihydroxy-2,3-pentanedione cyclization (spontaneous), spontaneous (no gene).
- Hydrogen peroxide + L-Methionine -> H2O + L-Methionine Sulfoxide in the cytosol. Methionine oxidation (spontaneous), spontaneous (no gene).
- L-Methionine Sulfoxide + Reduced thioredoxin -> H2O + L-Methionine + Oxidized thioredoxin in the cytosol. L-methionine-S-oxide reductase (EC 1.8.4.14), encoded by WP_058965162.1.
- Hydrogen peroxide + L-Methionine -> H2O + L-methionine-R-sulfoxide in the cytosol. Methionine oxidation 2 (spontaneous), spontaneous (no gene).
- L-methionine-R-sulfoxide + Reduced thioredoxin -> H2O + L-Methionine + Oxidized thioredoxin in the cytosol. L-methionine-R-sulfoxide reductase (EC 1.8.4.14), encoded by WP_058965162.1.
- L-Homoserine + Succinyl-CoA -> Coenzyme A + O-Succinyl-L-homoserine in the cytosol. Homoserine O-succinyltransferase (EC 2.3.1.46), encoded by metA.
- L-Cysteine + O-Succinyl-L-homoserine -> L-Cystathionine + H+ + Succinate in the cytosol. O-succinylhomoserine lyase (L-cysteine) (EC 2.5.1.48), no gene assigned.
- L-Cystathionine + H2O -> L-Homocysteine + Ammonium + Pyruvate in the cytosol. Cystathionine b-lyase (EC 4.4.1.8), encoded by WP_058963074.1 or WP_058964183.1 or WP_082669504.1.
- Hydrogen sulfide + O-Succinyl-L-homoserine -> L-Homocysteine + Succinate in the cytosol. O succinylhomoserine lyase  H2S (EC 2.5.1.-, 2.5.1.48), no gene assigned.

Genes: ACESYO_RS10450, ACESYO_RS09355, WP_058963074.1, WP_058964183.1, WP_082669504.1, WP_058963971.1, metA, WP_058965184.1, WP_058967246.1, WP_058965162.1, ACESYO_RS05745

Subsystem: Methionine Metabolism